One subsystem of output_pathwaytools_ec042 (PaulineGHG/aucomana), a genome-scale metabolic model of an organism or community that the file does not name: 3 reactions and 3 genes.

- (7R,8S)-diaminononanoate + CO2 + ATP → dethiobiotin + phosphate + ADP + 3 H+ in the cytosol. putative dethiobiotin synthetase, encoded by (EC042_1741) or (EC042_0861).
- S-adenosyl-L-methionine + a sulfurated + dethiobiotin + 2 a reduced [2Fe-2S] ferredoxin + H+ → an unsulfurated + 4,5-secobiotin + 5'-deoxyadenosine + L-methionine + 2 an oxidized [2Fe-2S] ferredoxin in the cytosol. biotin synthetase, encoded by EC042_0858.
- S-adenosyl-L-methionine + 4,5-secobiotin → biotin + 5'-deoxyadenosine + L-methionine + H+ in the cytosol. biotin synthetase, encoded by EC042_0858.

Genes: EC042_1741, EC042_0861, EC042_0858

Subsystem: biotin biosynthesis from 8-amino-7-oxononanoate II